One subsystem of Path2Models BMID000000142674, a genome-scale metabolic model of Acinetobacter baumannii TYTH-1: 3 reactions and 4 genes.
The model assigns no subsystems; reactions are grouped by the KEGG pathway of their KEGG reaction, so a group may be only a fragment of its pathway. Arrows are two-way because the pipeline did not curate directions.

reaction | equation | compartment | EC | gene rule | PMID
L-tyrosine:2-oxoglutarate aminotransferase | 2-oxoglutarate + L-tyrosine zwitterion <=> 3-(4-hydroxyphenyl)pyruvate + L-glutamate | intracellular | 2.6.1.1, 2.6.1.5, 2.6.1.57, 2.6.1.9 | M3Q_3020 or M3Q_878 or M3Q_308 | -
L-Tyrosine:oxygen oxidoreductase (deaminating) | H(+) + H2O + dioxygen + L-tyrosine zwitterion <=> H(+) + NH4(+) + 3-(4-hydroxyphenyl)pyruvate + hydrogen peroxide | intracellular | 1.4.3.2 | M3Q_3020 or M3Q_308 or M3Q_878 | -
4-(2-Aminoethyl)-1,2-benzenediol:oxygen oxidoreductase(deaminating)(flavin-containing) | H2O + dopamine + dioxygen <=> 3,4-dihydroxyphenylacetaldehyde + NH4(+) + hydrogen peroxide | intracellular | 1.4.3.21, 1.4.3.4, 1.4.3.6, 1.4.9.2 | M3Q_2314 | -

Genes: M3Q_3020, M3Q_878, M3Q_308, M3Q_2314

Subsystem: Isoquinoline alkaloid biosynthesis